One subsystem of iSB1139_excel_cobra (auz107/DS_Lab), a genome-scale metabolic model of an organism or community that the file does not name: 241 reactions.
The model file names no subsystems; reactions are grouped by the subsystem or pathway that their identifiers have in BiGG, VMH, KEGG or MetaCyc, so a group may be only a fragment of its pathway.

1. "cytochrome C biogenesis, heme exporter protein B"
   heme [cytosol] -> heme [extracellular]

2. Alginate polymerase
   alginate [cytosol] -> alginate [extracellular]

3. "putative oligopeptide transport protein (ABC superfamily, membrane)"
   oligopeptide [extracellular] + ATP [cytosol] + H2O [cytosol] -> oligopeptide [cytosol] + ADP [cytosol] + phosphate [cytosol]

4. Transport of trehalose
   a_protein-Ntau-phospho-L-histidine [cytosol] + trehalose [extracellular] -> trehalose_6-phosphate [cytosol] + a_protein-histidine [cytosol]

5. Phosphate ABC transporter__phosphate ABC transport system
   phosphate [extracellular] + H2O [cytosol] + ATP [cytosol] -> ADP [cytosol] + 2 phosphate [cytosol]

6. CO2 diffusion
   CO2 [extracellular] <-> CO2 [cytosol]

7. H2O transport via diffusion (periplasm)
   H2O [extracellular] -> H2O [cytosol]

8. O2 transport in via diffusion
   O2 [extracellular] -> O2 [cytosol]

9. CO2 uptake
   CO2 [cytosol] -> CO2 [extracellular]

10. Decanoate uptake
   dca [cytosol] -> dca [extracellular]

11. fatty-acid-CoA ligase (decanoate transport via vectoral Co-A coupling)__fatty-acid-CoA ligase (decanoate transport via vectoral Co-A coupling)
   dca [extracellular] + coenzyme_A [cytosol] + ATP [cytosol] + Hplus [extracellular] -> dcacoa [cytosol] + Hplus [cytosol] + AMP [cytosol] + diphosphate [cytosol]

12. zinc transport protein
   Zn2plus [extracellular] + Hplus [cytosol] -> Hplus [extracellular] + Zn2plus [cytosol]

13. putative proton glutamate symport protein__proton glutamate symport protein
   Hplus [extracellular] + L-glutamate [extracellular] -> Hplus [cytosol] + L-glutamate [cytosol]

14. putative allantoin permease
   Hplus [extracellular] + allantoin [extracellular] <-> Hplus [cytosol] + allantoin [cytosol]

15. 2-ketogluconate reductase
   NADPplus [cytosol] + gluconate [extracellular] <-> Hplus [cytosol] + NADPH [cytosol] + 2-dehydro-D-gluconate [extracellular]

16. putative nicotinamide mononucleotide transporter
   Hplus [extracellular] + nicotinamide_mononucleotide [extracellular] <-> nicotinamide_mononucleotide [cytosol] + Hplus [cytosol]

17. NADH dehydrogenase
   2 EnergyHplus [cytosol] + ubiquinone-8 [cytosol] + Hplus [cytosol] + NADH [cytosol] -> 2 EnergyHplus [extracellular] + NADplus [cytosol] + ubiquinol-8 [cytosol]

18. ATP synthase (F0F1)
   4 EnergyHplus [extracellular] + ADP [cytosol] + phosphate [cytosol] <-> 4 EnergyHplus [cytosol] + H2O [cytosol] + ATP [cytosol]

19. cytochrome C oxidase__cytochrome C oxidase__ cytochrome C oxidase
   4 EnergyHplus [cytosol] + 2 a reduced cytochrome c [cytosol] + 0.5 O2 [cytosol] -> 4 EnergyHplus [extracellular] + H2O [cytosol] + 2 an oxidized cytochrome c [cytosol]

20. cytochrome D / ubiquinol oxidase
   2 EnergyHplus [cytosol] + 0.5 O2 [cytosol] + ubiquinol-8 [cytosol] -> 2 EnergyHplus [extracellular] + ubiquinone-8 [cytosol] + H2O [cytosol]

21. CioAB; cyanide-insensitive cytochrome/quinol oxidase__cytochrome O / ubiqiuinol oxidase
   2.5 EnergyHplus [cytosol] + 0.5 O2 [cytosol] + ubiquinol-8 [cytosol] -> 2.5 EnergyHplus [extracellular] + ubiquinone-8 [cytosol] + H2O [cytosol]

22. "putative amino acid exporter (homoserine, HSL)"
   homoserine [cytosol] + Hplus [cytosol] <-> Hplus [extracellular] + homoserine [extracellular]

23. Mg(2+)/citrate complex transporter__putative Mg(2+) transporter
   citrate [extracellular] + Mg2plus [extracellular] + Hplus [extracellular] -> Mg2plus [cytosol] + citrate [cytosol] + Hplus [cytosol]

24. citrate-proton symporter
   Hplus [extracellular] + isocitrate [extracellular] <-> Hplus [cytosol] + isocitrate [cytosol]

25. NhaA; sodium / proton antiporter
   Hplus [extracellular] + Naplus [cytosol] <-> Hplus [cytosol] + Naplus [extracellular]

26. Succinate efflux; DctA
   succinate [cytosol] + Hplus [cytosol] -> succinate [extracellular] + Hplus [extracellular]

27. Xanthine/uracil permeases family protein__uracil permease
   uracil [extracellular] + Hplus [extracellular] -> Hplus [cytosol] + uracil [cytosol]

28. H+ uptake
   Hplus [cytosol] -> Hplus [extracellular]

29. Xanthine/uracil permeases family protein__putative purine transport-related permease
   xanthine [extracellular] + Hplus [extracellular] -> Hplus [cytosol] + xanthine [cytosol]

30. Xanthine uptake
   xanthine [cytosol] -> xanthine [extracellular]

31. putative calcium/proton antiporter membrane protein
   2 Hplus [extracellular] + Ca2plus [cytosol] -> Ca2plus [extracellular] + 2 Hplus [cytosol]

32. putative nitrate/nitrite transporter
   Hplus [extracellular] + NO3- [extracellular] -> NO3- [cytosol] + Hplus [cytosol]

33. Nitrate uptake
   NO3- [cytosol] -> NO3- [extracellular]

34. alpha-ketoglutarate permease__alpha-ketoglutarate permease
   Hplus [extracellular] + alpha-ketoglutarate [extracellular] -> alpha-ketoglutarate [cytosol] + Hplus [cytosol]

35. alpha-ketoglutarate uptake
   alpha-ketoglutarate [cytosol] -> alpha-ketoglutarate [extracellular]

36. "putative amino acid transport-related, membrane protein__proline permease__putative proline/betaine transporter__proline/betaine transporter"
   L-proline [extracellular] + Hplus [extracellular] -> L-proline [cytosol] + Hplus [cytosol]

37. L-proline uptake
   L-proline [cytosol] -> L-proline [extracellular]

38. sodium/proline symporter (proline permease)
   L-proline [extracellular] + Naplus [extracellular] -> L-proline [cytosol] + Naplus [cytosol]

39. Na+ uptake
   Naplus [cytosol] -> Naplus [extracellular]

40. putative amino acid transport-related membrane protein
   Naplus [extracellular] + L-alanine [extracellular] -> Naplus [cytosol] + L-alanine [cytosol]

41. L-alanine uptake
   L-alanine [cytosol] -> L-alanine [extracellular]

42. Branched-chain LivI / Bra ABC transporter system
   H2O [cytosol] + L-alanine [extracellular] + ATP [cytosol] -> L-alanine [cytosol] + phosphate [cytosol] + ADP [cytosol]

43. putative Sodium:sulfate symporter
   sulfate [extracellular] + 2 Naplus [extracellular] -> 2 Naplus [cytosol] + sulfate [cytosol]

44. Sulfate uptake
   sulfate [cytosol] -> sulfate [extracellular]

45. sulfate ABC transport system__sulfate/thiosulfate ABC transport system
   sulfate [extracellular] + H2O [cytosol] + ATP [cytosol] -> phosphate [cytosol] + sulfate [cytosol] + ADP [cytosol]

46. putative putative integral membrane sulphate transporter__Sulfate permease
   2 Hplus [extracellular] + sulfate [extracellular] -> sulfate [cytosol] + 2 Hplus [cytosol]

47. bicarbonate transport (Na/HCO3 cotransport)
   Naplus [extracellular] + HCO3- [extracellular] -> Naplus [cytosol] + HCO3- [cytosol]

48. Bicarbonate uptake
   HCO3- [cytosol] -> HCO3- [extracellular]

49. "glycine betaine/L-proline ABC transporter, substrate-binding periplasmic protein__putative glycine betaine/L-proline ABC transporter, substrate-binding periplasmic protein__ENZRXN3EM-4697__putative glycine betaine/L-proline-binding protein ABC transporter component"
   H2O [cytosol] + ATP [cytosol] + L-proline [extracellular] -> L-proline [cytosol] + phosphate [cytosol] + ADP [cytosol]

50. putative ammonia transport-related membrane protein__putative ammonium transport membrane protein__putative ammonium transport-related membrane protein
   Hplus [extracellular] + ammonia [extracellular] -> ammonia [cytosol] + Hplus [cytosol]

51. DctA; citrate and C4-dicarboxylic acids transport protein (DAACS family)__DctA2; citrate and C4-dicarboxylic acids transport protein (DAACS family)__citrate-proton symporter__putative citrate transporter
   Hplus [extracellular] + citrate [extracellular] -> Hplus [cytosol] + citrate [cytosol]

52. Citrate uptake
   citrate [cytosol] -> citrate [extracellular]

53. High-affinity branched-chain amino acid transporter__branched-chain amino acid transport system II carrier protein
   Hplus [extracellular] + L-leucine [extracellular] -> Hplus [cytosol] + L-leucine [cytosol]

54. L-leucine uptake
   L-leucine [cytosol] -> L-leucine [extracellular]

55. Branched-chain LivI / Bra ABC transporter system__high-affinity branched-chain amino acid transport system__high-affinity branched-chain amino acid transport system__putative branched-chain amino acid ABC transport system__High-affinity branched-chain amino acid transporter__branched-chain amino acid transport system II carrier protein__Aap; general amino acid ABC transporter
   L-leucine [extracellular] + H2O [cytosol] + ATP [cytosol] -> phosphate [cytosol] + L-leucine [cytosol] + ADP [cytosol]

56. "putative chloride transport-related membrane protein__putative chloride transport channel, membrane protein"
   Hplus [extracellular] + chloride [extracellular] -> Hplus [cytosol] + chloride [cytosol]

57. Chloride uptake
   chloride [cytosol] -> chloride [extracellular]

58. putative phosphate transporter__low-affinity inorganic phosphate transport membrane protein
   Hplus [extracellular] + phosphate [extracellular] -> Hplus [cytosol] + phosphate [cytosol]

59. aromatic amino acid transport protein__aromatic amino acid transport; AroP2
   Hplus [extracellular] + L-tyrosine [extracellular] -> L-tyrosine [cytosol] + Hplus [cytosol]

60. L-tyrosine uptake
   L-tyrosine [cytosol] -> L-tyrosine [extracellular]

61. D-serine/D-alanine/glycine transporter__putative D-serine/D-alanine/glycine transporter
   glycine [extracellular] + Hplus [extracellular] -> Hplus [cytosol] + glycine [cytosol]

62. Glycine uptake
   glycine [cytosol] -> glycine [extracellular]

63. Aap; general amino acid ABC transporter
   glycine [extracellular] + ATP [cytosol] + H2O [cytosol] -> phosphate [cytosol] + glycine [cytosol] + ADP [cytosol]

64. 4-hydroxybenzoate transporter__P-hydroxybenzoate transpoter
   p-hydroxybenzoate [extracellular] + Hplus [extracellular] -> Hplus [cytosol] + p-hydroxybenzoate [cytosol]

65. 4-hydroxybenzoate uptake
   p-hydroxybenzoate [cytosol] -> p-hydroxybenzoate [extracellular]

66. glycolate permease
   glycolate [extracellular] + Hplus [extracellular] -> glycolate [cytosol] + Hplus [cytosol]

67. Glycolate uptake
   glycolate [cytosol] -> glycolate [extracellular]

68. "low affinity potassium transport system protein__putative potassium efflux system protein__putative potassium-efflux system, membrane protein__trk system potassium uptake protein trkA__putative pH adaptation potassium efflux protein"
   Hplus [extracellular] + Kplus [extracellular] -> Hplus [cytosol] + Kplus [cytosol]

69. K+ uptake
   Kplus [cytosol] -> Kplus [extracellular]

70. potassium-transporting ATPase
   Kplus [extracellular] + ATP [cytosol] + H2O [cytosol] -> Kplus [cytosol] + ADP [cytosol] + phosphate [cytosol]

71. putative malonate transporter
   2 Hplus [extracellular] + malonate [extracellular] -> malonate [cytosol] + 2 Hplus [cytosol]

72. Malonate uptake
   malonate [cytosol] -> malonate [extracellular]

73. D-serine/D-alanine/glycine transporter__putative D-serine/D-alanine/glycine transporter
   Hplus [extracellular] + D-alanine [extracellular] -> Hplus [cytosol] + D-alanine [cytosol]

74. D-alanine uptake
   D-alanine [cytosol] -> D-alanine [extracellular]

75. D-serine/D-alanine/glycine transporter__putative D-serine/D-alanine/glycine transporter
   D-serine [extracellular] + Hplus [extracellular] -> Hplus [cytosol] + D-serine [cytosol]

76. D-serine uptake
   D-serine [cytosol] -> D-serine [extracellular]

77. CodB; cytosine permease
   Hplus [extracellular] + cytosine [extracellular] -> cytosine [cytosol] + Hplus [cytosol]

78. Cytosine uptake
   cytosine [cytosol] -> cytosine [extracellular]

79. serine transporter__serine transporter
   Hplus [extracellular] + L-serine [extracellular] -> L-serine [cytosol] + Hplus [cytosol]

80. L-serine uptake
   L-serine [cytosol] -> L-serine [extracellular]

81. Glucarate permease
   Hplus [extracellular] + D-glucarate [extracellular] -> Hplus [cytosol] + D-glucarate [cytosol]

82. D-glucarate uptake
   D-glucarate [cytosol] -> D-glucarate [extracellular]

83. GABA permease__GABA permease
   4-aminobutyrate [extracellular] + Hplus [extracellular] -> 4-aminobutyrate [cytosol] + Hplus [cytosol]

84. GABA uptake
   4-aminobutyrate [cytosol] -> 4-aminobutyrate [extracellular]

85. putative choline/betaine transport-related membrane protein__putative proline/betaine transporter__proline/betaine transporter
   glycine_betaine [extracellular] + Hplus [extracellular] -> Hplus [cytosol] + glycine_betaine [cytosol]

86. Uptake of glycine betaine
   glycine_betaine [cytosol] -> glycine_betaine [extracellular]

87. "putative glycine betaine/L-proline-binding protein ABC transporter component__glycine betaine/L-proline ABC transporter, substrate-binding periplasmic protein__putative glycine betaine/L-proline ABC transporter, substrate-binding periplasmic protein__ENZRXN3EM-4698"
   glycine_betaine [extracellular] + H2O [cytosol] + ATP [cytosol] -> glycine_betaine [cytosol] + ADP [cytosol] + phosphate [cytosol]

88. putative choline/betaine transport-related membrane protein__BetT; choline transport via proton symport (periplasm)
   Hplus [extracellular] + choline [extracellular] -> Hplus [cytosol] + choline [cytosol]

89. Choline uptake
   choline [cytosol] -> choline [extracellular]

90. "choline ABC transport system__high-affinity choline ABC transport system, membrane protein"
   H2O [cytosol] + ATP [cytosol] + choline [extracellular] -> choline [cytosol] + ADP [cytosol] + phosphate [cytosol]

91. D-galactonate transporter
   Hplus [extracellular] + D-galactonate [extracellular] -> D-galactonate [cytosol] + Hplus [cytosol]

92. Galactonate uptake
   D-galactonate [cytosol] -> D-galactonate [extracellular]

93. glutamine high-affinity transport system
   Hplus [extracellular] + L-glutamine [extracellular] -> L-glutamine [cytosol] + Hplus [cytosol]

94. L-glutamine uptake
   L-glutamine [cytosol] -> L-glutamine [extracellular]

95. putative glutamine ABC transporter__glutamate/glutamine ABC transport system
   L-glutamine [extracellular] + H2O [cytosol] + ATP [cytosol] -> L-glutamine [cytosol] + ADP [cytosol] + phosphate [cytosol]

96. putative ribose transport system permease protein
   Hplus [extracellular] + D-ribose [extracellular] -> D-ribose [cytosol] + Hplus [cytosol]

97. D-ribose uptake
   D-ribose [cytosol] -> D-ribose [extracellular]

98. D-ribose ABC transporter__putative ribose transport system__Ribose ABC transporter; RbsABC__putative ribose ABC transporter
   D-ribose [extracellular] + ATP [cytosol] + H2O [cytosol] -> ADP [cytosol] + D-ribose [cytosol] + phosphate [cytosol]

99. branched-chain amino acid transport system II carrier protein__High-affinity branched-chain amino acid transporter
   Hplus [extracellular] + L-valine [extracellular] -> L-valine [cytosol] + Hplus [cytosol]

100. L-valine uptake
   L-valine [cytosol] -> L-valine [extracellular]

101. Branched-chain LivI / Bra ABC transporter system__high-affinity branched-chain amino acid transport system__high-affinity branched-chain amino acid transport system__putative branched-chain amino acid ABC transport system__High-affinity branched-chain amino acid ABC transporter__Aap; general amino acid ABC transporter
   H2O [cytosol] + ATP [cytosol] + L-valine [extracellular] -> ADP [cytosol] + L-valine [cytosol] + phosphate [cytosol]

102. GntP; gluconate permease__putative gluconate permease__putative putative gluconate permease__putative gluconate transport-related membrane protein
   Hplus [extracellular] + gluconate [extracellular] -> gluconate [cytosol] + Hplus [cytosol]

103. Gluconate uptake
   gluconate [cytosol] -> gluconate [extracellular]

104. MhpT; phenylpropionate transport__putative 3-phenylpropionate permease
   Hplus [extracellular] + 3-phenylpropionate [extracellular] -> Hplus [cytosol] + 3-phenylpropionate [cytosol]

105. 3-phenylpropionate uptake
   3-phenylpropionate [cytosol] -> 3-phenylpropionate [extracellular]

106. High-affinity branched-chain amino acid transporter__branched-chain amino acid transport system II carrier protein
   Hplus [extracellular] + L-isoleucine [extracellular] -> Hplus [cytosol] + L-isoleucine [cytosol]

107. L-isoleucine uptake
   L-isoleucine [cytosol] -> L-isoleucine [extracellular]

108. "Branched-chain LivI / Bra ABC transporter system__high-affinity branched-chain amino acid transport system__high-affinity branched-chain amino acid transport system__putative branched-chain amino acid ABC transport system__putative branched-chain amino acid ABC transporter, periplasmic amino acid- binding protein__Aap; general amino acid ABC transporter"
   H2O [cytosol] + ATP [cytosol] + L-isoleucine [extracellular] -> L-isoleucine [cytosol] + ADP [cytosol] + phosphate [cytosol]

109. aromatic amino acid transport protein__aromatic amino acid transport; AroP2
   Hplus [extracellular] + L-tryptophan [extracellular] -> L-tryptophan [cytosol] + Hplus [cytosol]

110. L-tryptophan uptake
   L-tryptophan [cytosol] -> L-tryptophan [extracellular]

111. aromatic amino acid transport protein__aromatic amino acid transport; AroP2
   Hplus [extracellular] + L-phenylalanine [extracellular] -> L-phenylalanine [cytosol] + Hplus [cytosol]

112. L-phenylalanine uptake
   L-phenylalanine [cytosol] -> L-phenylalanine [extracellular]

113. 2-ketogluconate transporter
   Hplus [extracellular] + 2-dehydro-D-gluconate [extracellular] -> Hplus [cytosol] + 2-dehydro-D-gluconate [cytosol]

114. 2-Dehydro-D-gluconate uptake
   2-dehydro-D-gluconate [cytosol] -> 2-dehydro-D-gluconate [extracellular]

115. Czc complex; cobalt transport out via antiport
   Hplus [extracellular] + Co2plus [cytosol] -> Hplus [cytosol] + Co2plus [extracellular]

116. MgtE; cobalt transport in via permease (no H+)
   Co2plus [extracellular] -> Co2plus [cytosol]

117. Cobalt uptake
   Co2plus [cytosol] -> Co2plus [extracellular]

118. glycolate/lactate permease
   Hplus [extracellular] + D-lactate [extracellular] -> Hplus [cytosol] + D-lactate [cytosol]

119. D-lactate uptake
   D-lactate [cytosol] -> D-lactate [extracellular]

120. glycolate/lactate permease
   Hplus [extracellular] + L-lactate [extracellular] -> Hplus [cytosol] + L-lactate [cytosol]

121. L-lactate uptake
   L-lactate [cytosol] -> L-lactate [extracellular]

122. citrate and C4-dicarboxylic acids transport protein (DAACS family)__DctA2; citrate and C4-dicarboxylic acids transport protein (DAACS family)
   Hplus [extracellular] + D-malate [extracellular] -> Hplus [cytosol] + D-malate [cytosol]

123. D-malate uptake
   D-malate [cytosol] -> D-malate [extracellular]

124. citrate and C4-dicarboxylic acids transport protein (DAACS family)__DctA2; citrate and C4-dicarboxylic acids transport protein (DAACS family)
   2 Hplus [extracellular] + malate [extracellular] -> malate [cytosol] + 2 Hplus [cytosol]

125. L-malate uptake
   malate [cytosol] -> malate [extracellular]

126. Malate ABC transporter
   malate [extracellular] + ATP [cytosol] + H2O [cytosol] -> ADP [cytosol] + malate [cytosol] + phosphate [cytosol]

127. DctA; citrate and C4-dicarboxylic acids transport protein (DAACS family)__DctA2; citrate and C4-dicarboxylic acids transport protein (DAACS family)
   2 Hplus [extracellular] + fumarate [extracellular] -> fumarate [cytosol] + 2 Hplus [cytosol]

128. Fumarate uptake
   fumarate [cytosol] -> fumarate [extracellular]

129. GltP; proton glutamate/aspartate symport protein__Aspartate transport via proton symport (2 H) (periplasm); DctA
   Hplus [extracellular] + L-aspartate [extracellular] -> L-aspartate [cytosol] + Hplus [cytosol]

130. Aspartate uptake
   L-aspartate [cytosol] -> L-aspartate [extracellular]

131. Aap; general amino acid ABC transporter__ENZRXN3EM-4723
   H2O [cytosol] + ATP [cytosol] + L-aspartate [extracellular] -> L-aspartate [cytosol] + ADP [cytosol] + phosphate [cytosol]

132. putative nitrate/nitrite transporter
   Hplus [extracellular] + nitrite [extracellular] -> nitrite [cytosol] + Hplus [cytosol]

133. Nitrite uptake
   nitrite [cytosol] -> nitrite [extracellular]

134. DctA; citrate and C4-dicarboxylic acids transport protein (DAACS family)__DctA2; citrate and C4-dicarboxylic acids transport protein (DAACS family)
   succinate [extracellular] + 2 Hplus [extracellular] -> succinate [cytosol] + 2 Hplus [cytosol]

135. Succinate uptake
   succinate [cytosol] -> succinate [extracellular]

136. DctA; citrate and C4-dicarboxylic acids transport protein (DAACS family)__DctA2; citrate and C4-dicarboxylic acids transport protein (DAACS family)
   Hplus [extracellular] + acetate [extracellular] -> Hplus [cytosol] + acetate [cytosol]

137. Acetate uptake
   acetate [cytosol] -> acetate [extracellular]

138. fatty-acid-CoA ligase (dodecanoate transport via vectoral Co-A coupling)__fatty-acid-CoA ligase (dodecanoate transport via vectoral Co-A coupling)
   coenzyme_A [cytosol] + ATP [cytosol] + ddca [extracellular] + Hplus [extracellular] -> diphosphate [cytosol] + ddcacoa [cytosol] + Hplus [cytosol] + AMP [cytosol]

139. fatty-acid-CoA ligase (tetradecanoate transport via vectoral Co-A coupling)__fatty-acid-CoA ligase (tetradecanoate transport via vectoral Co-A coupling)
   coenzyme_A [cytosol] + ttdca [extracellular] + ATP [cytosol] + Hplus [extracellular] -> diphosphate [cytosol] + tdcoa [cytosol] + AMP [cytosol] + Hplus [cytosol]

140. fatty-acid-CoA ligase (hexadecanoate transport via vectoral Co-A coupling)__fatty-acid-CoA ligase (hexadecanoate transport via vectoral Co-A coupling)
   hdca [extracellular] + coenzyme_A [cytosol] + ATP [cytosol] + Hplus [extracellular] -> AMP [cytosol] + Hplus [cytosol] + pmtcoa [cytosol] + diphosphate [cytosol]

141. fatty-acid-CoA ligase (hexanoate transport via vectoral Co-A coupling)__fatty-acid-CoA ligase (hexanoate transport via vectoral Co-A coupling)
   hxa [extracellular] + coenzyme_A [cytosol] + ATP [cytosol] + Hplus [extracellular] -> diphosphate [cytosol] + hxcoa [cytosol] + Hplus [cytosol] + AMP [cytosol]

142. Uptake of uracil
   uracil [cytosol] -> uracil [extracellular]

143. Isocitrate uptake
   isocitrate [cytosol] -> isocitrate [extracellular]

144. Magnesium uptake
   Mg2plus [cytosol] -> Mg2plus [extracellular]

145. Mg(2+) transport ATPase protein B__magnesium transporting ATPase
   H2O [cytosol] + ATP [cytosol] + Mg2plus [extracellular] -> Mg2plus [cytosol] + phosphate [cytosol] + ADP [cytosol]

146. MgtE; magnesium transporter
   Mg2plus [extracellular] -> Mg2plus [cytosol]

147. Nicotinamide mononucleotide uptake
   nicotinamide_mononucleotide [cytosol] -> nicotinamide_mononucleotide [extracellular]

148. Allantoin uptake
   allantoin [cytosol] -> allantoin [extracellular]

149. L-glutamate uptake
   L-glutamate [cytosol] -> L-glutamate [extracellular]

150. glutamate/glutamine ABC transport system__glutamate ABC transport system__Aap; general amino acid ABC transporter
   H2O [cytosol] + ATP [cytosol] + L-glutamate [extracellular] -> L-glutamate [cytosol] + phosphate [cytosol] + ADP [cytosol]

151. Fructose uptake
   D-fructose [cytosol] -> D-fructose [extracellular]

152. "Fructose PTS, fructose-specific IIBC component"
   a_protein-Ntau-phospho-L-histidine [cytosol] + D-fructose [extracellular] -> a_protein-histidine [cytosol] + fructose-1-phosphate [cytosol]

153. Dodecanoate uptake
   ddca [cytosol] -> ddca [extracellular]

154. H2O uptake
   H2O [cytosol] -> H2O [extracellular]

155. Hexadecanoate uptake
   hdca [cytosol] -> hdca [extracellular]

156. Hexanoate uptake
   hxa [cytosol] -> hxa [extracellular]

157. Homoserine uptake
   homoserine [cytosol] -> homoserine [extracellular]

158. Ammonia uptake
   ammonia [cytosol] -> ammonia [extracellular]

159. O2 uptake
   O2 [cytosol] -> O2 [extracellular]

160. Phosphate uptake
   phosphate [cytosol] -> phosphate [extracellular]

161. Tetradecanoate uptake
   ttdca [cytosol] -> ttdca [extracellular]

162. Ca2+ uptake
   Ca2plus [cytosol] -> Ca2plus [extracellular]

163. "histidine ABC transport__Histidine ABC transporter__putative histidine ABC transport system, membrane protein__Histidine transport ABC__Aap; general amino acid ABC transporter"
   H2O [cytosol] + ATP [cytosol] + L-histidine [extracellular] -> ADP [cytosol] + L-histidine [cytosol] + phosphate [cytosol]

164. L-histidine uptake
   L-histidine [cytosol] -> L-histidine [extracellular]

165. arginine/ornithine antiporter
   L-ornithine [cytosol] + L-arginine [extracellular] <-> L-ornithine [extracellular] + L-arginine [cytosol]

166. L-arginine uptake
   L-arginine [cytosol] -> L-arginine [extracellular]

167. arginine/ornithine ABC transport system
   L-arginine [extracellular] + H2O [cytosol] + ATP [cytosol] -> phosphate [cytosol] + L-arginine [cytosol] + ADP [cytosol]

168. arginine/ornithine ABC transport system
   L-ornithine [extracellular] + ATP [cytosol] + H2O [cytosol] -> L-ornithine [cytosol] + ADP [cytosol] + phosphate [cytosol]

169. Ornithine uptake
   L-ornithine [cytosol] -> L-ornithine [extracellular]

170. glycerol uptake facilitator protein
   glycerol [extracellular] -> glycerol [cytosol]

171. Glycerol uptake
   glycerol [cytosol] -> glycerol [extracellular]

172. GlpT; glycerol-3-phosphate : phosphate antiporter
   sn-glycerol-3-phosphate [extracellular] + phosphate [cytosol] -> phosphate [extracellular] + sn-glycerol-3-phosphate [cytosol]

173. Glycerol-3-phosphate uptake
   sn-glycerol-3-phosphate [cytosol] -> sn-glycerol-3-phosphate [extracellular]

174. sulfate/thiosulfate ABC transport system__sulfate ABC transport system
   H2O [cytosol] + ATP [cytosol] + thiosulfate [extracellular] -> ADP [cytosol] + thiosulfate [cytosol] + phosphate [cytosol]

175. Thiosulfate uptake
   thiosulfate [cytosol] -> thiosulfate [extracellular]

176. phosphonate ABC transporter
   phosphonate [extracellular] + ATP [cytosol] + H2O [cytosol] -> phosphonate [cytosol] + ADP [cytosol] + phosphate [cytosol]

177. Phosphonate uptake
   phosphonate [cytosol] -> phosphonate [extracellular]

178. molybdenum ABC transport
   Mo2plus [extracellular] + ATP [cytosol] + H2O [cytosol] -> Mo2plus [cytosol] + ADP [cytosol] + phosphate [cytosol]

179. Molybdenum uptake
   Mo2plus [cytosol] -> Mo2plus [extracellular]

180. putative mercury uptake protein
   Hg0 [extracellular] -> Hg0 [cytosol]

181. Hg uptake
   Hg0 [cytosol] -> Hg0 [extracellular]

182. Heme ABC transporter
   H2O [cytosol] + ATP [cytosol] + protoheme_IX [extracellular] -> ADP [cytosol] + phosphate [cytosol] + protoheme_IX [cytosol]

183. cytochrome C biogenesis ATP-binding export protein
   H2O [cytosol] + ATP [cytosol] + protoheme_IX [cytosol] -> ADP [cytosol] + phosphate [cytosol] + protoheme_IX [extracellular]

184. Heme uptake
   protoheme_IX [cytosol] -> ATP [cytosol] + protoheme_IX [extracellular]

185. ENZRXN3EM-4704
   H2O [cytosol] + ATP [cytosol] + L-arabinose [extracellular] -> ADP [cytosol] + phosphate [cytosol] + L-arabinose [cytosol]

186. L-arabinose uptake
   L-arabinose [cytosol] -> L-arabinose [extracellular]

187. AraFGH; L-arabinose ABC transporter
   H2O [cytosol] + ATP [cytosol] + L-arabinose [extracellular] -> ADP [cytosol] + phosphate [cytosol] + L-arabinose [cytosol]

188. MetI; methionine (L and D) transporter
   L-methionine [extracellular] + H2O [cytosol] + ATP [cytosol] -> L-methionine [cytosol] + phosphate [cytosol] + ADP [cytosol]

189. L-methionine uptake
   L-methionine [cytosol] -> L-methionine [extracellular]

190. Taurine ABC transporter
   taurine [extracellular] + H2O [cytosol] + ATP [cytosol] -> taurine [cytosol] + ADP [cytosol] + phosphate [cytosol]

191. Taurine uptake
   taurine [cytosol] -> taurine [extracellular]

192. Zn2+ ABC transporter
   Zn2plus [extracellular] + H2O [cytosol] + ATP [cytosol] -> Zn2plus [cytosol] + ADP [cytosol] + phosphate [cytosol]

193. Zn2+ uptake
   Zn2plus [cytosol] -> Zn2plus [extracellular]

194. D-methionine ABC transporter__MetI; methionine (L and D) transporter
   D-methionine [extracellular] + H2O [cytosol] + ATP [cytosol] -> phosphate [cytosol] + D-methionine [cytosol] + ADP [cytosol]

195. D-methionine uptake
   D-methionine [cytosol] -> D-methionine [extracellular]

196. "Gcd; membrane-bound, PQQ-dependent glucose dehydrogenase__quinoprotein glucose dehydrogenase"
   beta-D-glucose [extracellular] + ubiquinone-8 [cytosol] -> gluconate [extracellular] + ubiquinol-8 [cytosol]

197. XylFGH D-xylose ABC transporter
   H2O [cytosol] + ATP [cytosol] + D-xylose [extracellular] -> ADP [cytosol] + D-xylose [cytosol] + phosphate [cytosol]

198. D-xylose uptake
   D-xylose [cytosol] -> D-xylose [extracellular]

199. Mannitol ABC transporter
   H2O [cytosol] + mannitol [extracellular] + ATP [cytosol] -> ADP [cytosol] + mannitol [cytosol] + phosphate [cytosol]

200. D-mannitol uptake
   mannitol [cytosol] -> mannitol [extracellular]

201. Cobalamin ABC tranporter
   coenzyme_B12 [extracellular] + ATP [cytosol] + H2O [cytosol] -> coenzyme_B12 [cytosol] + phosphate [cytosol] + ADP [cytosol]

202. Cobalamin uptake
   coenzyme_B12 [cytosol] -> coenzyme_B12 [extracellular]

203. Maltose ABC transporter
   H2O [cytosol] + ATP [cytosol] + maltose [extracellular] -> maltose [cytosol] + phosphate [cytosol] + ADP [cytosol]

204. Maltose uptake
   maltose [cytosol] -> maltose [extracellular]

205. "Glucose PTS, glucose-specific IIBC component"
   beta-D-glucose [extracellular] + a_protein-Ntau-phospho-L-histidine [cytosol] -> beta-D-glucose-6-phosphate [cytosol] + a_protein-histidine [cytosol]

206. L-/D-cysteine ABC transport
   ATP [cytosol] + H2O [cytosol] + D-cysteine [extracellular] -> D-cysteine [cytosol] + phosphate [cytosol] + ADP [cytosol]

207. D-cysteine uptake
   D-cysteine [cytosol] -> D-cysteine [extracellular]

208. Polyamine ABC transporter
   spermidine [extracellular] + ATP [cytosol] + H2O [cytosol] -> spermidine [cytosol] + phosphate [cytosol] + ADP [cytosol]

209. Spermidine uptake
   spermidine [cytosol] -> spermidine [extracellular]

210. "Polyamine ABC transporter__putrescine ABC transporter, substrate-binding protein__Putrescine ABC transport system, PotFGHI"
   H2O [cytosol] + ATP [cytosol] + putrescine [extracellular] -> putrescine [cytosol] + phosphate [cytosol] + ADP [cytosol]

211. Putrescine uptake
   putrescine [cytosol] -> putrescine [extracellular]

212. Branched-chain LivI / Bra ABC transporter system
   ATP [cytosol] + L-threonine [extracellular] -> L-threonine [cytosol] + phosphate [cytosol] + ADP [cytosol]

213. L-threonine uptake
   L-threonine [cytosol] -> L-threonine [extracellular]

214. L-/D-cysteine ABC transport
   H2O [cytosol] + ATP [cytosol] + L-cysteine [extracellular] -> L-cysteine [cytosol] + phosphate [cytosol] + ADP [cytosol]

215. L-cysteine uptake
   L-cysteine [cytosol] -> L-cysteine [extracellular]

216. D-glucose transport via ABC system
   beta-D-glucose [extracellular] + ATP [cytosol] -> phosphate [cytosol] + ADP [cytosol] + beta-D-glucose [cytosol]

217. Glucose uptake
   beta-D-glucose [cytosol] -> beta-D-glucose [extracellular]

218. glycerol uptake facilitator protein
   glyceraldehyde [extracellular] -> glyceraldehyde [cytosol]

219. D-glyceraldehyde uptake
   glyceraldehyde [cytosol] -> glyceraldehyde [extracellular]

220. Mannitol/mannose ABC transporter
   H2O [cytosol] + ATP [cytosol] + mannose [extracellular] -> mannose [cytosol] + ADP [cytosol] + phosphate [cytosol]

221. Mannose uptake
   mannose [cytosol] -> mannose [extracellular]

222. FbpAB; iron (II) transport via ABC system__Fe2+ transport via ABC
   Fe2plus [extracellular] + H2O [cytosol] + ATP [cytosol] -> Fe2plus [cytosol] + ADP [cytosol] + phosphate [cytosol]

223. Fe2+ uptake
   Fe2plus [cytosol] -> Fe2plus [extracellular]

224. hydrogen transport diffusion
   H2 [extracellular] -> H2 [cytosol]

225. H2 uptake
   H2 [cytosol] -> H2 [extracellular]

226. choline/carnitine/glycine betaine ABC transport system
   L-carnitine [extracellular] + H2O [cytosol] + ATP [cytosol] -> phosphate [cytosol] + L-carnitine [cytosol] + ADP [cytosol]

227. L-carnitine uptake
   L-carnitine [cytosol] -> L-carnitine [extracellular]

228. histidine/lysine ABC transport
   H2O [cytosol] + ATP [cytosol] + L-lysine [extracellular] -> phosphate [cytosol] + L-lysine [cytosol] + ADP [cytosol]

229. L-lysine uptake
   L-lysine [cytosol] -> L-lysine [extracellular]

230. MntH; manganese transporter
   Mn2plus [extracellular] -> Mn2plus [cytosol]

231. Manganere uptake
   Mn2plus [cytosol] -> Mn2plus [extracellular]

232. SSuABC; alkanesulfonate ABC transport
   H2O [cytosol] + ATP [cytosol] + methanesulfonate [extracellular] -> ADP [cytosol] + phosphate [cytosol] + methanesulfonate [cytosol]

233. Methanesulfonate uptake
   methanesulfonate [cytosol] -> methanesulfonate [extracellular]

234. SSuABC; alkanesulfonate ABC transport
   ethanesulfonate [extracellular] + H2O [cytosol] + ATP [cytosol] -> phosphate [cytosol] + ethanesulfonate [cytosol] + ADP [cytosol]

235. ethanesulfonate uptake
   ethanesulfonate [cytosol] -> ethanesulfonate [extracellular]

236. SSuABC; alkanesulfonate ABC transport
   H2O [cytosol] + 2-hydroxyethanesulfonate [extracellular] + ATP [cytosol] -> 2-hydroxyethanesulfonate [cytosol] + ADP [cytosol] + phosphate [cytosol]

237. 2-hydroxyethanesulfonate uptake
   2-hydroxyethanesulfonate [cytosol] -> 2-hydroxyethanesulfonate [extracellular]

238. SSuABC; alkanesulfonate ABC transport
   ATP [cytosol] + H2O [cytosol] + pentanesulfonate [extracellular] -> pentanesulfonate [cytosol] + ADP [cytosol] + phosphate [cytosol]

239. pentanesulfonate uptake
   pentanesulfonate [cytosol] -> pentanesulfonate [extracellular]

240. Choline sulfate ABC transport
   H2O [cytosol] + ATP [cytosol] + choline_sulfate [extracellular] -> choline_sulfate [cytosol] + ADP [cytosol] + phosphate [cytosol]

241. Choline sulfate uptake
   choline_sulfate [cytosol] -> choline_sulfate [extracellular]

Subsystem: Transport